One subsystem of Streptococcus gordonii str. Challis substr. CH1 (cgj-tang/MAMBO_MCMC_run), a genome-scale metabolic model of Streptococcus gordonii str. Challis substr. CH1: 39 reactions and 12 genes.
The model file names no subsystems; reactions are grouped by the subsystem or pathway that their identifiers have in BiGG, VMH, KEGG or MetaCyc, so a group may be only a fragment of its pathway.

1. R07384
   CMP + 2 H+ + Plasmenylethanolamine <-> 1-Alkenyl-2-acylglycerol + CDP-ethanolamine(1-)  (cytosol)
   Genes: g.1638.peg.1949

2. CDP-glycerol polyglycerophosphate glycerophosphotransferase
   N-Acetyl-beta-D-mannosaminyl-1,4-N-acetyl-D- glucosaminyldiphosphoundecaprenol + 45 CDPglycerol <-> 45 CMP + 45 H+ + Prenol-45n teichoic acid  (cytosol)
   Genes: Unknown

3. D-alanine-polyphosphoribitol ligase
   45 D-alanine + 45 ATP + Prenol-45n teichoic acid -> 45 AMP + 45 H2O + 45 Diphosphate + Prenol-45n teichoic acid-alanine substituted  (cytosol)
   Genes: g.1638.peg.1381 and g.1638.peg.1351 and g.1638.peg.1727 and g.1638.peg.1310

4. Teichoic acid D-alanine substituted export
   Peptidoglycan polymer (n-1 subunits) + Prenol-45n teichoic acid-alanine substituted <-> glycerol teichoic acid (n=45), linked, D-ala substituted + Undecaprenyl phosphate  (cytosol)
   Genes: Unknown

5. Teichoic acid glucose substituted export
   Peptidoglycan polymer (n-1 subunits) + Prenol-45n teichoic acid-glucose substituted <-> glycerol teichoic acid (n=45), linked, glucose substituted + Undecaprenyl phosphate  (cytosol)
   Genes: Unknown

6. Teichoic acid unsubstituted export
   Peptidoglycan polymer (n-1 subunits) + Prenol-45n teichoic acid <-> glycerol teichoic acid (n=45), linked, unsubstituted + Undecaprenyl phosphate  (cytosol)
   Genes: Unknown

7. Polyglycerol-phosphate alpha-glucosyltransferase
   Prenol-45n teichoic acid + 45 UDPglucose <-> 45 H+ + Prenol-45n teichoic acid-glucose substituted + 45 UDP  (cytosol)
   Genes: Unknown

8. Hexadecanoyl(palmitoyl)-glycerol-3-phosphate O-acyltransferase
   Glycerol 3-phosphate + fa6coa,Iso-C16:0 CoA Isohexadecanoyl-CoA <-> 1-hexadecanoyl-sn-glycerol 3-phosphate + CoA  (cytosol)
   Genes: g.1638.peg.1289 and g.1638.peg.243

9. isoheptadecanoyl-UDP-glucosyltransferase (monoglucosyl)
   1,2-Diisoheptadecanoyl-sn-glycerol + UDPglucose <-> H+ + Monoglucosyl-1,2 diisoheptadecanoylglycerol + UDP  (cytosol)
   Genes: Unknown

10. isoheptadecanoyl-UDP-glucosyltransferase (diglucosyl)
   Monoglucosyl-1,2 diisoheptadecanoylglycerol + UDPglucose <-> Diglucosyl-1,2 diisoheptadecanoylglycerol + H+ + UDP  (cytosol)
   Genes: Unknown

11. isoheptadecanoyl-lipoteichoic acid synthesis (n=24), linked, unsubstituted, EC 2.7.8.12
   24 CDPglycerol + Diglucosyl-1,2 diisoheptadecanoylglycerol <-> 24 CMP + 24 H+ + Isoheptadecanoyllipoteichoic acid (n=24), linked, unsubstituted  (cytosol)
   Genes: Unknown

12. Isoheptadecanoyl-lipoteichoic acid synthesis n=24 linked glucose substituted
   Isoheptadecanoyllipoteichoic acid (n=24), linked, unsubstituted + 24 UDPglucose <-> 24 H+ + Isoheptadecanoyllipoteichoic acid (n=24), linked, glucose substituted + 24 UDP  (cytosol)
   Genes: Unknown

13. Isoheptadecanoyl-lipoteichoic acid synthesis n=24 unlinked D-alanine substituted
   24 D-alanine + 24 ATP + Isoheptadecanoyllipoteichoic acid (n=24), linked, unsubstituted -> 24 AMP + 24 H2O + Isoheptadecanoyllipoteichoic acid (n=24), linked, D-alanine substituted + 24 Diphosphate  (cytosol)
   Genes: g.1638.peg.1351

14. isoheptadecanoyl-lipoteichoic acid synthesis (n=24), linked, N-acetylglucosamine substituted, EC 2.7.8.-
   Isoheptadecanoyllipoteichoic acid (n=24), linked, unsubstituted + 24 UDP-N-acetyl-alpha-D-glucosamine(2-) <-> 24 H+ + Isoheptadecanoyllipoteichoic acid (n=24), linked, N-acetyl-D-glucosamine + 24 UDP  (cytosol)
   Genes: g.1638.peg.834

15. Peptidoglycan subunit synthesis
   Peptidoglycan polymer (n-1 subunits) + H+ + Undecaprenyl-diphospho-N-acetylmuramoyl-(N-acetylglucosamine)-L-ala-D-glu-meso-2,6-diaminopimeloyl-D-ala-D-ala -> Peptidoglycan polymer (n subunits) + CO2 + Undecaprenyl diphosphate  (cytosol)
   Genes: g.1638.peg.1882 or g.1638.peg.1147 or g.1638.peg.88

16. Stearoyl-UDP-glucosyltransferase monoglucosyl
   1,2-Diacyl-sn-glycerol (dioctadecanoyl, n-C18:0) + UDPglucose -> H+ + Monoglucosyl-1,2 distearoylglycerol + UDP  (cytosol)
   Genes: Unknown

17. Stearoyl-UDP-glucosyltransferase diglucosyl
   Monoglucosyl-1,2 distearoylglycerol + UDPglucose -> Diglucosyl-1,2 distearoylglycerol + H+ + UDP  (cytosol)
   Genes: Unknown

18. stearoyl-lipoteichoic acid synthesis (n=24), linked, unsubstituted, EC 2.7.8.12
   24 CDPglycerol + Diglucosyl-1,2 distearoylglycerol <-> 24 CMP + 24 H+ + Stearoyllipoteichoic acid (n=24), linked, unsubstituted  (cytosol)
   Genes: Unknown

19. Stearoyl-lipoteichoic acsd synthesis n=24 linked glucose substituted
   Stearoyllipoteichoic acid (n=24), linked, unsubstituted + 24 UDPglucose <-> 24 H+ + Stearoyllipoteichoic acid (n=24), linked, glucose substituted + 24 UDP  (cytosol)
   Genes: Unknown

20. Stearoyl-lipoteichoic acid synthesis n=24 unlinked D-alanine substituted
   24 D-alanine + 24 ATP + Stearoyllipoteichoic acid (n=24), linked, unsubstituted -> 24 AMP + 24 H2O + 24 Diphosphate + Stearoyllipoteichoic acid (n=24), linked, D-alanine substituted  (cytosol)
   Genes: g.1638.peg.1351

21. stearoyl-lipoteichoic acid synthesis (n=24), linked, N-acetylglucosamine substituted, EC 2.7.8.-
   Stearoyllipoteichoic acid (n=24), linked, unsubstituted + 24 UDP-N-acetyl-alpha-D-glucosamine(2-) <-> 24 H+ + Stearoyllipoteichoic acid (n=24), linked, N-acetyl-D-glucosamine + 24 UDP  (cytosol)
   Genes: g.1638.peg.834

22. Tetradecanoyl-CoA(myristoyl)-glycerol-3-phosphate O-acyltransferase
   Glycerol 3-phosphate + Tetradecanoyl-CoA (n-C14:0CoA) <-> 1-tetradecanoyl-sn-glycerol 3-phosphate + CoA  (cytosol)
   Genes: g.1638.peg.1289 and g.1638.peg.243

23. anteisoheptadecanoyl-lipoteichoic acid synthesis (n=24), linked, unsubstituted, EC 2.7.8.12
   24 CDPglycerol + Diglucosyl-1,2 dianteisoheptadecanoylglycerol <-> Anteisoheptadecanoyllipoteichoic acid (n=24), linked, unsubstituted + 24 CMP + 24 H+  (cytosol)
   Genes: Unknown

24. Anteisoheptadecanoyl-lipoteichoic acid synthesis n=24 linked glucose substituted
   Anteisoheptadecanoyllipoteichoic acid (n=24), linked, unsubstituted + 24 UDPglucose <-> Anteisoheptadecanoyllipoteichoic acid (n=24), linked, glucose substituted + 24 H+ + 24 UDP  (cytosol)
   Genes: Unknown

25. Anteisoheptadecanoyl-lipoteichoic acid synthesis n=24 unlinked D-alanine substituted
   Anteisoheptadecanoyllipoteichoic acid (n=24), linked, unsubstituted + 24 D-alanine + 24 ATP -> Anteisoheptadecanoyllipoteichoic acid (n=24), linked, D-alanine substituted + 24 AMP + 24 H2O + 24 Diphosphate  (cytosol)
   Genes: g.1638.peg.1351

26. anteisoheptadecanoyl-lipoteichoic acid synthesis (n=24), linked, N-acetylglucosamine substituted, EC 2.7.8.-
   Anteisoheptadecanoyllipoteichoic acid (n=24), linked, unsubstituted + 24 UDP-N-acetyl-alpha-D-glucosamine(2-) <-> Anteisoheptadecanoyllipoteichoic acid (n=24), linked, N-acetyl-D-glucosamine + 24 H+ + 24 UDP  (cytosol)
   Genes: g.1638.peg.834

27. Myristoyl-lipoteichoic acid synthesis n=24 unlinked D-alanine substituted
   24 D-alanine + 24 ATP + Myristoyllipoteichoic acid (n=24), linked, unsubstituted -> 24 AMP + 24 H2O + Myristoyllipoteichoic acid (n=24), linked, D-alanine substituted + 24 Diphosphate  (cytosol)
   Genes: g.1638.peg.1351

28. Palmitoyl-lipoteichoic acid synthesis n=24 unlinked D-alanine substituted
   24 D-alanine + 24 ATP + Palmitoyllipoteichoic acid (n=24), linked, unsubstituted -> 24 AMP + 24 H2O + Palmitoyllipoteichoic acid (n=24), linked, D-alanine substituted + 24 Diphosphate  (cytosol)
   Genes: g.1638.peg.1351

29. Anteisopentadecanoyl-lipoteichoic acid synthesis n=24 unlinked D-alanine substituted
   Anteisopentadecanoyllipoteichoic acid (n=24), linked, unsubstituted + 24 D-alanine + 24 ATP -> Anteisopentadecanoyllipoteichoic acid (n=24), linked, D-alanine substituted + 24 AMP + 24 H2O + 24 Diphosphate  (cytosol)
   Genes: g.1638.peg.1351

30. Isotetradecanoyl-lipoteichoic acid synthesis n=24 unlinked D-alanine substituted
   24 D-alanine + 24 ATP + Isotetradecanoyllipoteichoic acid (n=24), linked, unsubstituted -> 24 AMP + 24 H2O + Isotetradecanoyllipoteichoic acid (n=24), linked, D-alanine substituted + 24 Diphosphate  (cytosol)
   Genes: g.1638.peg.1351

31. Isopentadecanoyl-lipoteichoic acid synthesis n=24 unlinked D-alanine substituted
   24 D-alanine + 24 ATP + Isopentadecanoyllipoteichoic acid (n=24), linked, unsubstituted -> 24 AMP + 24 H2O + Isopentadecanoyllipoteichoic acid (n=24), linked, D-alanine substituted + 24 Diphosphate  (cytosol)
   Genes: g.1638.peg.1351

32. Isohexadecanoyl-lipoteichoic acid synthesis n=24 unlinked D-alanine substituted
   24 D-alanine + 24 ATP + Isohexadecanoyllipoteichoic acid (n=24), linked, unsubstituted -> 24 AMP + 24 H2O + Isohexadecanoyllipoteichoic acid (n=24), linked, D-alanine substituted + 24 Diphosphate  (cytosol)
   Genes: g.1638.peg.1351

33. Minor teichoic acid synthesis (n=30)
   H2O + 30 UDP-N-acetyl-D-galactosamine(2-) + 30 UDPglucose <-> minor teichoic acid (acetylgalactosamine glucose phosphate, n=30) + 30 UDP + 30 UMP  (cytosol)
   Genes: Unknown

34. myristoyl-lipoteichoic acid synthesis (n=24), linked, N-acetylglucosamine substituted, EC 2.7.8.-
   Myristoyllipoteichoic acid (n=24), linked, unsubstituted + 24 UDP-N-acetyl-alpha-D-glucosamine(2-) <-> 24 H+ + Myristoyllipoteichoic acid (n=24), linked, N-acetyl-D-glucosamine + 24 UDP  (cytosol)
   Genes: g.1638.peg.834

35. palmitoyl-lipoteichoic acid synthesis (n=24), linked, N-acetylglucosamine substituted, EC 2.7.8.-
   Palmitoyllipoteichoic acid (n=24), linked, unsubstituted + 24 UDP-N-acetyl-alpha-D-glucosamine(2-) <-> 24 H+ + Palmitoyllipoteichoic acid (n=24), linked, N-acetyl-D-glucosamine + 24 UDP  (cytosol)
   Genes: g.1638.peg.834

36. anteisopentadecanoyl-lipoteichoic acid synthesis (n=24), linked, N-acetylglucosamine substituted, EC 2.7.8.-
   Anteisopentadecanoyllipoteichoic acid (n=24), linked, unsubstituted + 24 UDP-N-acetyl-alpha-D-glucosamine(2-) <-> Anteisopentadecanoyllipoteichoic acid (n=24), linked, N-acetyl-D-glucosamine + 24 H+ + 24 UDP  (cytosol)
   Genes: g.1638.peg.834

37. isotetradecanoyl-lipoteichoic acid synthesis (n=24), linked, N-acetylglucosamine substituted, EC 2.7.8.-
   Isotetradecanoyllipoteichoic acid (n=24), linked, unsubstituted + 24 UDP-N-acetyl-alpha-D-glucosamine(2-) <-> 24 H+ + Isotetradecanoyllipoteichoic acid (n=24), linked, N-acetyl-D-glucosamine + 24 UDP  (cytosol)
   Genes: g.1638.peg.834

38. isopentadecanoyl-lipoteichoic acid synthesis (n=24), linked, N-acetylglucosamine substituted, EC 2.7.8.-
   Isopentadecanoyllipoteichoic acid (n=24), linked, unsubstituted + 24 UDP-N-acetyl-alpha-D-glucosamine(2-) <-> 24 H+ + Isopentadecanoyllipoteichoic acid (n=24), linked, N-acetyl-D-glucosamine + 24 UDP  (cytosol)
   Genes: g.1638.peg.834

39. isohexadecanoyl-lipoteichoic acid synthesis (n=24), linked, N-acetylglucosamine substituted, EC 2.7.8.-
   Isohexadecanoyllipoteichoic acid (n=24), linked, unsubstituted + 24 UDP-N-acetyl-alpha-D-glucosamine(2-) <-> 24 H+ + Isohexadecanoyllipoteichoic acid (n=24), linked, N-acetyl-D-glucosamine + 24 UDP  (cytosol)
   Genes: g.1638.peg.834

Genes: g.1638.peg.1381, g.1638.peg.1351, g.1638.peg.1727, g.1638.peg.1310, g.1638.peg.1949, Unknown, g.1638.peg.1289, g.1638.peg.243, g.1638.peg.1882, g.1638.peg.1147, g.1638.peg.88, g.1638.peg.834

Subsystem: Cell wall biosynthesis